A KEGG organism pathway
Organism: Sphingopyxis sp. 113P3 (Prokaryotes > Bacteria > Alphaproteobacteria > Sphingopyxis)
Genes are placed on KEGG's reference pathway by orthology. The organism may not use every step.

Interactions and regulation (reference wiring, genes placed by orthology)
LH20_02260 [acrA]/LH20_17260 [acrA] binds LH20_02265 [acrB] group (LH20_02265 [acrB], LH20_17265 [acrB], LH20_18805 [acrB], LH20_19970 [acrB]).
The complex of LH20_02260 [acrA]/LH20_17260 [acrA] + LH20_02265 [acrB] group binds LH20_00310 [tolC]/LH20_17240 [tolC].

Genes
LH20_21705: N-acetylmuramoyl-L-alanine amidase [K01448; EC 3.5.1.28]
LH20_00535: protease [K04771; EC 3.4.21.107]
LH20_03495: peptidylprolyl isomerase [K03767; EC 5.2.1.8]
LH20_02260: secretion protein HylD [K03585]
LH20_17260: RND transporter [K03585]
LH20_18800: hemolysin
LH20_02265: transporter [K18138]
LH20_17265: multidrug transporter AcrB [K18138]
LH20_18805: multidrug transporter [K18138]
LH20_19970: ABC transporter permease [K18138]
LH20_00310: outer membrane channel protein [K12340]
LH20_17240: channel protein TolC [K12340]

This pathway is Cationic antimicrobial peptide (CAMP) resistance - Sphingopyxis sp. 113P3.
KEGG pathway sphp01503
Class: Human Diseases > Drug resistance: antimicrobial
